699186.6 (emmamglass/PATHGENN): Cyanoamino acid metabolism
Organism: Enterococcus faecalis R712
3 reactions and 3 genes.
The model file names no subsystems; reactions are grouped by the subsystem or pathway that their identifiers have in BiGG, VMH, KEGG or MetaCyc, so a group may be only a fragment of its pathway.
The model names genes by KEGG entries, such as hpaz:K756_11830. These are probably homologs, not this organism's own genes.

reaction | equation | compartment | EC | gene rule | PMID
(5-Glutamyl)-peptide:amino-acid 5-glutamyltransferase | L-3-Cyanoalanine + L-Glutamate <-> gamma-Glutamyl-beta-cyanoalanine + H2O | cytosol | 2.3.2.2 | hpaz:K756_11830 | -
(R)-Prunasin beta-D-glucohydrolase | H2O + (R)-Prunasin <-> Mandelonitrile + ALPHA-D-GLUCOSE | cytosol | 3.2.1.118 | noa:BKM31_32915 or efi:OG1RF_11009 | -
amygdalin beta-glucosidase | (R)-Prunasin + ALPHA-D-GLUCOSE <-> (R)-Amygdalin + H2O | cytosol | 3.2.1.117 | noa:BKM31_32915 or efi:OG1RF_11009 | -